One subsystem of ecModel (SysBioChalmers/EnzymeConstrained_humanModels), a genome-scale metabolic model of Homo sapiens: 114 reactions and 40 genes.

reaction | equation | compartment | EC | gene rule | PMID
HMR_8777 | H+ + hydroxypyruvate => CO2 + glycolaldehyde | mitochondria | - | - | -
(arm) | glycolaldehyde + H2O + NAD+ => pmet_HMR_8778 | mitochondria | - | ALDH3A2 or ALDH2 or ALDH1B1 or ALDH9A1 | -
(No1) | 7.9365e-05 prot_P51648 [extracellular] + pmet_HMR_8778 [mitochondria] => glycolate [mitochondria] + 2 H+ [mitochondria] + NADH [mitochondria] | several | - | ALDH3A2 | -
(No2) | 7.9365e-05 prot_P05091 [extracellular] + pmet_HMR_8778 [mitochondria] => glycolate [mitochondria] + 2 H+ [mitochondria] + NADH [mitochondria] | several | - | ALDH2 | -
(No3) | 7.9365e-05 prot_P30837 [extracellular] + pmet_HMR_8778 [mitochondria] => glycolate [mitochondria] + 2 H+ [mitochondria] + NADH [mitochondria] | several | - | ALDH1B1 | -
(No4) | 7.9365e-05 prot_P49189 [extracellular] + pmet_HMR_8778 [mitochondria] => glycolate [mitochondria] + 2 H+ [mitochondria] + NADH [mitochondria] | several | - | ALDH9A1 | -
(No1) | H+ [cytosol] + hydroxypyruvate [cytosol] + NADPH [cytosol] + 4.2735e-06 prot_Q9UBQ7 [extracellular] => glycerate [cytosol] + NADP+ [cytosol] | several | - | GRHPR | -
(No1) | ATP [cytosol] + D-xylulose [cytosol] + 2.5025e-05 prot_P50053 [extracellular] => ADP [cytosol] + D-xylulose-1-phosphate [cytosol] + H+ [cytosol] | several | - | KHK | -
(arm) | D-xylulose-1-phosphate => pmet_HMR_8773 | cytosol | - | ALDOC or ALDOA or LOC112694756 | -
(No1) | 4.6529e-06 prot_P09972 [extracellular] + pmet_HMR_8773 [cytosol] => DHAP [cytosol] + glycolaldehyde [cytosol] | several | - | ALDOC | -
(reversible) (arm) | DHAP + glycolaldehyde => pmet_HMR_8773_REV | cytosol | - | ALDOC or ALDOA or LOC112694756 | -
(reversible) (No1) | 4.6529e-06 prot_P09972 [extracellular] + pmet_HMR_8773_REV [cytosol] => D-xylulose-1-phosphate [cytosol] | several | - | ALDOC | -
(reversible) (No2) | 4.6529e-06 prot_P04075 [extracellular] + pmet_HMR_8773_REV [cytosol] => D-xylulose-1-phosphate [cytosol] | several | - | ALDOA | -
(arm) | glycolaldehyde + H2O + NAD+ => pmet_HMR_8775 | cytosol | - | ALDH3A2 or ALDH9A1 or ALDH1A3 | -
(No1) | 7.9365e-05 prot_P51648 [extracellular] + pmet_HMR_8775 [cytosol] => glycolate [cytosol] + 2 H+ [cytosol] + NADH [cytosol] | several | - | ALDH3A2 | -
(No2) | 7.9365e-05 prot_P49189 [extracellular] + pmet_HMR_8775 [cytosol] => glycolate [cytosol] + 2 H+ [cytosol] + NADH [cytosol] | several | - | ALDH9A1 | -
(No3) | 6.132e-06 prot_P47895 [extracellular] + pmet_HMR_8775 [cytosol] => glycolate [cytosol] + 2 H+ [cytosol] + NADH [cytosol] | several | - | ALDH1A3 | -
(No2) | 4.6529e-06 prot_P04075 [extracellular] + pmet_HMR_8773 [cytosol] => DHAP [cytosol] + glycolaldehyde [cytosol] | several | - | ALDOA | -
(No1) | glyoxalate [mitochondria] + H+ [mitochondria] + NADPH [mitochondria] + 3.3029e-06 prot_Q9UBQ7 [extracellular] => glycolate [mitochondria] + NADP+ [mitochondria] | several | - | GRHPR | -
(arm) | glyoxalate + H2O + NAD+ => pmet_HMR_8780 | cytosol | - | LDHB or UEVLD or LDHD | -
(No1) | 4.6296e-06 prot_P07195 [extracellular] + pmet_HMR_8780 [cytosol] => 2 H+ [cytosol] + NADH [cytosol] + oxalate [cytosol] | several | - | LDHB | -
(No2) | 4.6296e-06 prot_Q8IX04 [extracellular] + pmet_HMR_8780 [cytosol] => 2 H+ [cytosol] + NADH [cytosol] + oxalate [cytosol] | several | - | UEVLD | -
(No3) | 1.8519e-07 prot_Q86WU2 [extracellular] + pmet_HMR_8780 [cytosol] => 2 H+ [cytosol] + NADH [cytosol] + oxalate [cytosol] | several | - | LDHD | -
(No1) | H+ [cytosol] + hydroxypyruvate [cytosol] + NADH [cytosol] + 4.2735e-06 prot_Q9UBQ7 [extracellular] => glycerate [cytosol] + NAD+ [cytosol] | several | - | GRHPR | -
Hydroxypyruvate Reductase (NADH) (arm) | 3 H+ + 2 hydroxypyruvate + NADH => pmet_HPYRR2x | cytosol | - | (LDHB and LDHA) or LDHB or LDHA or LDHD | -
Hydroxypyruvate Reductase (NADH) (No1) | 1.0415e-06 prot_P07195 [extracellular] + 1.0415e-06 prot_P00338 [extracellular] + pmet_HPYRR2x [cytosol] => NAD+ [cytosol] + 2 (S)-Glycerate [cytosol] | several | - | LDHB and LDHA | -
Hydroxypyruvate Reductase (NADH) (No2) | 1.0415e-06 prot_P07195 [extracellular] + pmet_HPYRR2x [cytosol] => NAD+ [cytosol] + 2 (S)-Glycerate [cytosol] | several | - | LDHB | -
Hydroxypyruvate Reductase (NADH) (No3) | 1.0415e-06 prot_P00338 [extracellular] + pmet_HPYRR2x [cytosol] => NAD+ [cytosol] + 2 (S)-Glycerate [cytosol] | several | - | LDHA | -
Hydroxypyruvate Reductase (NADH) (No4) | 1.8519e-07 prot_Q86WU2 [extracellular] + pmet_HPYRR2x [cytosol] => NAD+ [cytosol] + 2 (S)-Glycerate [cytosol] | several | - | LDHD | -
(No1) | isocitrate [cytosol] + NADP+ [cytosol] + 4.7646e-06 prot_O75874 [extracellular] => AKG [cytosol] + CO2 [cytosol] + NADPH [cytosol] | several | - | IDH1 | -
(arm) | acetoacetate + succinyl-CoA => pmet_HMR_3787 | mitochondria | - | OXCT1 or OXCT2 | -
(No1) | pmet_HMR_3787 [mitochondria] + 2.8258e-06 prot_P55809 [extracellular] => acetoacetyl-CoA [mitochondria] + succinate [mitochondria] | several | - | OXCT1 | -
(arm) | CoA + GTP + succinate => pmet_HMR_4147 | mitochondria | - | (SUCLG1 and SUCLG2) or (SUCLA2 and SUCLG1) | -
(No1) | 1.6947e-05 prot_P53597 [extracellular] + 1.6947e-05 prot_Q96I99 [extracellular] + pmet_HMR_4147 [mitochondria] => GDP [mitochondria] + Pi [mitochondria] + succinyl-CoA [mitochondria] | several | - | SUCLG1 and SUCLG2 | -
(arm) | ADP + Pi + succinyl-CoA => pmet_HMR_4152 | mitochondria | - | (SUCLG1 and SUCLG2) or (SUCLA2 and SUCLG1) | -
(No1) | 1.6947e-05 prot_P53597 [extracellular] + 1.6947e-05 prot_Q96I99 [extracellular] + pmet_HMR_4152 [mitochondria] => ATP [mitochondria] + CoA [mitochondria] + succinate [mitochondria] | several | - | SUCLG1 and SUCLG2 | -
(reversible) (arm) | ATP + CoA + succinate => pmet_HMR_4152_REV | mitochondria | - | (SUCLG1 and SUCLG2) or (SUCLA2 and SUCLG1) | -
(reversible) (No1) | 1.6947e-05 prot_P53597 [extracellular] + 1.6947e-05 prot_Q96I99 [extracellular] + pmet_HMR_4152_REV [mitochondria] => ADP [mitochondria] + Pi [mitochondria] + succinyl-CoA [mitochondria] | several | - | SUCLG1 and SUCLG2 | -
(reversible) (arm) | GDP + Pi + succinyl-CoA => pmet_HMR_4147_REV | mitochondria | - | (SUCLG1 and SUCLG2) or (SUCLA2 and SUCLG1) | -
(reversible) (No1) | 1.6947e-05 prot_P53597 [extracellular] + 1.6947e-05 prot_Q96I99 [extracellular] + pmet_HMR_4147_REV [mitochondria] => CoA [mitochondria] + GTP [mitochondria] + succinate [mitochondria] | several | - | SUCLG1 and SUCLG2 | -
(reversible) (No1) | succinate [mitochondria] + ubiquinone [mitochondria] + 1.6633e-06 prot_O14521 [extracellular] + 1.6633e-06 prot_P21912 [extracellular] + 1.6633e-06 prot_P31040 [extracellular] + 1.6633e-06 prot_Q99643 [extracellular] => fumarate [mitochondria] + ubiquinol [mitochondria] | several | - | SDHA and SDHB and SDHC and SDHD | -
(No1) | fumarate [mitochondria] + H2O [mitochondria] + 1.3603e-06 prot_P07954 [extracellular] => malate [mitochondria] | several | - | FH | -
(reversible) (No1) | malate [mitochondria] + NAD+ [mitochondria] + 1.1111e-06 prot_P40926 [extracellular] => H+ [mitochondria] + NADH [mitochondria] + OAA [mitochondria] | several | - | MDH2 | -
(No1) | H+ [mitochondria] + NADH [mitochondria] + OAA [mitochondria] + 3.5251e-08 prot_P40926 [extracellular] => malate [mitochondria] + NAD+ [mitochondria] | several | - | MDH2 | -
(reversible) (No1) | malate [mitochondria] + 5.144e-07 prot_P07954 [extracellular] => fumarate [mitochondria] + H2O [mitochondria] | several | - | FH | -
(No1) | fumarate [mitochondria] + ubiquinol [mitochondria] + 3.4897e-06 prot_O14521 [extracellular] + 3.4897e-06 prot_P21912 [extracellular] + 3.4897e-06 prot_P31040 [extracellular] + 3.4897e-06 prot_Q99643 [extracellular] => succinate [mitochondria] + ubiquinone [mitochondria] | several | - | SDHA and SDHB and SDHC and SDHD | -
(reversible) (No1) | FAD [mitochondria] + succinate [mitochondria] + 1.6633e-06 prot_O14521 [extracellular] + 1.6633e-06 prot_P21912 [extracellular] + 1.6633e-06 prot_P31040 [extracellular] + 1.6633e-06 prot_Q99643 [extracellular] => FADH2 [mitochondria] + fumarate [mitochondria] | several | - | SDHA and SDHB and SDHC and SDHD | -
(No1) | FADH2 [mitochondria] + fumarate [mitochondria] + 3.4897e-06 prot_O14521 [extracellular] + 3.4897e-06 prot_P21912 [extracellular] + 3.4897e-06 prot_P31040 [extracellular] + 3.4897e-06 prot_Q99643 [extracellular] => FAD [mitochondria] + succinate [mitochondria] | several | - | SDHA and SDHB and SDHC and SDHD | -
(reversible) (No1) | acetyl-CoA [mitochondria] + H2O [mitochondria] + OAA [mitochondria] + 1.6633e-06 prot_O75390 [extracellular] => citrate [mitochondria] + CoA [mitochondria] + H+ [mitochondria] | several | - | CS | -
(No1) | citrate [mitochondria] + CoA [mitochondria] + H+ [mitochondria] + 1.6633e-06 prot_O75390 [extracellular] => acetyl-CoA [mitochondria] + H2O [mitochondria] + OAA [mitochondria] | several | - | CS | -
(arm) | citrate => pmet_HMR_4456 | mitochondria | - | ACO2 or ACO1 | -
(No1) | pmet_HMR_4456 [mitochondria] + 5.2411e-05 prot_Q99798 [extracellular] => isocitrate [mitochondria] | several | - | ACO2 | -
(arm) | isocitrate + NAD+ => pmet_HMR_3957 | mitochondria | - | IDH3G or IDH3B or IDH3A | -
(No1) | pmet_HMR_3957 [mitochondria] + 9.2593e-06 prot_P51553 [extracellular] => AKG [mitochondria] + CO2 [mitochondria] + NADH [mitochondria] | several | - | IDH3G | -
(arm) | AKG + H+ + thiamin-PP => pmet_HMR_4209 | mitochondria | - | OGDH or DHTKD1 | -
(No1) | 0.00020281 prot_Q02218 [extracellular] + pmet_HMR_4209 [mitochondria] => 3-carboxy-1-hydroxypropyl-ThPP [mitochondria] + CO2 [mitochondria] | several | - | OGDH | -
(arm) | 3-carboxy-1-hydroxypropyl-ThPP + lipoamide => pmet_HMR_6413 | mitochondria | - | OGDH or DHTKD1 | -
(No1) | 0.00020281 prot_Q02218 [extracellular] + pmet_HMR_6413 [mitochondria] => S-succinyldihydrolipoamide [mitochondria] + thiamin-PP [mitochondria] | several | - | OGDH | -
(No1) | CoA [mitochondria] + S-succinyldihydrolipoamide [mitochondria] + 9.4162e-06 prot_P36957 [extracellular] => dihydrolipoamide [mitochondria] + succinyl-CoA [mitochondria] | several | - | DLST | -
(reversible) (No1) | dihydrolipoamide [mitochondria] + succinyl-CoA [mitochondria] + 0.00042215 prot_P36957 [extracellular] => CoA [mitochondria] + S-succinyldihydrolipoamide [mitochondria] | several | - | DLST | -
(No2) | 0.00020281 prot_Q96HY7 [extracellular] + pmet_HMR_6413 [mitochondria] => S-succinyldihydrolipoamide [mitochondria] + thiamin-PP [mitochondria] | several | - | DHTKD1 | -
(No2) | 0.00020281 prot_Q96HY7 [extracellular] + pmet_HMR_4209 [mitochondria] => 3-carboxy-1-hydroxypropyl-ThPP [mitochondria] + CO2 [mitochondria] | several | - | DHTKD1 | -
(No1) | AKG [mitochondria] + CoA [mitochondria] + NAD+ [mitochondria] + 4.8393e-07 prot_P09622 [extracellular] + 4.8393e-07 prot_P36957 [extracellular] + 4.8393e-07 prot_Q02218 [extracellular] => CO2 [mitochondria] + NADH [mitochondria] + succinyl-CoA [mitochondria] | several | - | DLD and DLST and OGDH | -
(arm) | AKG + H+ + lipoamide => pmet_HMR_6411 | mitochondria | - | OGDH or DHTKD1 | -
(No1) | 0.00020281 prot_Q02218 [extracellular] + pmet_HMR_6411 [mitochondria] => CO2 [mitochondria] + S-succinyldihydrolipoamide [mitochondria] | several | - | OGDH | -
(No2) | 0.00020281 prot_Q96HY7 [extracellular] + pmet_HMR_6411 [mitochondria] => CO2 [mitochondria] + S-succinyldihydrolipoamide [mitochondria] | several | - | DHTKD1 | -
(No2) | pmet_HMR_3957 [mitochondria] + 9.2593e-06 prot_O43837 [extracellular] => AKG [mitochondria] + CO2 [mitochondria] + NADH [mitochondria] | several | - | IDH3B | -
(No3) | pmet_HMR_3957 [mitochondria] + 9.2593e-06 prot_P50213 [extracellular] => AKG [mitochondria] + CO2 [mitochondria] + NADH [mitochondria] | several | - | IDH3A | -
(No1) | isocitrate [mitochondria] + NADP+ [mitochondria] + 4.7646e-06 prot_O75874 [extracellular] => AKG [mitochondria] + CO2 [mitochondria] + NADPH [mitochondria] | several | - | IDH1 | -
(reversible) (arm) | isocitrate => pmet_HMR_4456_REV | mitochondria | - | ACO2 or ACO1 | -
(reversible) (No1) | 0.00025253 prot_Q99798 [extracellular] + pmet_HMR_4456_REV [mitochondria] => citrate [mitochondria] | several | - | ACO2 | -
(No1) | citrate [mitochondria] + 1.7253e-06 prot_Q8N0X4 [extracellular] => acetate [mitochondria] + OAA [mitochondria] | several | - | CLYBL | -
(reversible) (arm) | citrate => pmet_HMR_4458_REV | mitochondria | - | ACO2 or ACO1 | -
(reversible) (No1) | 5.2411e-05 prot_Q99798 [extracellular] + pmet_HMR_4458_REV [mitochondria] => cis-aconitate [mitochondria] + H2O [mitochondria] | several | - | ACO2 | -
(arm) | cis-aconitate + H2O => pmet_HMR_4458 | mitochondria | - | ACO2 or ACO1 | -
(No1) | 8.4175e-05 prot_Q99798 [extracellular] + pmet_HMR_4458 [mitochondria] => citrate [mitochondria] | several | - | ACO2 | -
(No2) | 8.4175e-05 prot_P21399 [extracellular] + pmet_HMR_4458 [mitochondria] => citrate [mitochondria] | several | - | ACO1 | -
(arm) | cis-aconitate + H2O => pmet_HMR_4589 | mitochondria | - | ACO2 or ACO1 | -
(No1) | 8.4175e-05 prot_Q99798 [extracellular] + pmet_HMR_4589 [mitochondria] => isocitrate [mitochondria] | several | - | ACO2 | -
(reversible) (No1) | isocitrate [mitochondria] + NADP+ [mitochondria] + 4.7646e-06 prot_O75874 [extracellular] => H+ [mitochondria] + NADPH [mitochondria] + oxalosuccinate [mitochondria] | several | - | IDH1 | -
(No1) | H+ [mitochondria] + oxalosuccinate [mitochondria] + 4.7646e-06 prot_O75874 [extracellular] => AKG [mitochondria] + CO2 [mitochondria] | several | - | IDH1 | -
(No1) | H+ [mitochondria] + NADPH [mitochondria] + oxalosuccinate [mitochondria] + 4.7646e-06 prot_O75874 [extracellular] => isocitrate [mitochondria] + NADP+ [mitochondria] | several | - | IDH1 | -
(reversible) (No1) | isocitrate [mitochondria] + NAD+ [mitochondria] + 4.7646e-06 prot_O75874 [extracellular] => H+ [mitochondria] + NADH [mitochondria] + oxalosuccinate [mitochondria] | several | - | IDH1 | -
(No1) | H+ [mitochondria] + NADH [mitochondria] + oxalosuccinate [mitochondria] + 4.7646e-06 prot_O75874 [extracellular] => isocitrate [mitochondria] + NAD+ [mitochondria] | several | - | IDH1 | -
(reversible) (arm) | isocitrate => pmet_HMR_4589_REV | mitochondria | - | ACO2 or ACO1 | -
(reversible) (No1) | 0.00025253 prot_Q99798 [extracellular] + pmet_HMR_4589_REV [mitochondria] => cis-aconitate [mitochondria] + H2O [mitochondria] | several | - | ACO2 | -
(reversible) (No2) | 0.00025253 prot_P21399 [extracellular] + pmet_HMR_4589_REV [mitochondria] => cis-aconitate [mitochondria] + H2O [mitochondria] | several | - | ACO1 | -
(No2) | 8.4175e-05 prot_P21399 [extracellular] + pmet_HMR_4589 [mitochondria] => isocitrate [mitochondria] | several | - | ACO1 | -
(reversible) (No2) | 5.2411e-05 prot_P21399 [extracellular] + pmet_HMR_4458_REV [mitochondria] => cis-aconitate [mitochondria] + H2O [mitochondria] | several | - | ACO1 | -
(reversible) (No2) | 0.00025253 prot_P21399 [extracellular] + pmet_HMR_4456_REV [mitochondria] => citrate [mitochondria] | several | - | ACO1 | -
(No2) | 5.2411e-05 prot_P21399 [extracellular] + pmet_HMR_4456 [mitochondria] => isocitrate [mitochondria] | several | - | ACO1 | -
(reversible) (No2) | 1.382e-06 prot_P53597 [extracellular] + 1.382e-06 prot_Q9P2R7 [extracellular] + pmet_HMR_4147_REV [mitochondria] => CoA [mitochondria] + GTP [mitochondria] + succinate [mitochondria] | several | - | SUCLA2 and SUCLG1 | -
(reversible) (No2) | 3.9179e-06 prot_P53597 [extracellular] + 3.9179e-06 prot_Q9P2R7 [extracellular] + pmet_HMR_4152_REV [mitochondria] => ADP [mitochondria] + Pi [mitochondria] + succinyl-CoA [mitochondria] | several | - | SUCLA2 and SUCLG1 | -
(No2) | 1.382e-06 prot_P53597 [extracellular] + 1.382e-06 prot_Q9P2R7 [extracellular] + pmet_HMR_4152 [mitochondria] => ATP [mitochondria] + CoA [mitochondria] + succinate [mitochondria] | several | - | SUCLA2 and SUCLG1 | -
(No2) | 3.9179e-06 prot_P53597 [extracellular] + 3.9179e-06 prot_Q9P2R7 [extracellular] + pmet_HMR_4147 [mitochondria] => GDP [mitochondria] + Pi [mitochondria] + succinyl-CoA [mitochondria] | several | - | SUCLA2 and SUCLG1 | -
(No2) | pmet_HMR_3787 [mitochondria] + 2.8258e-06 prot_Q9BYC2 [extracellular] => acetoacetyl-CoA [mitochondria] + succinate [mitochondria] | several | - | OXCT2 | -
(No1) | H+ [cytosol] + oxalosuccinate [cytosol] + 4.7646e-06 prot_O75874 [extracellular] => AKG [cytosol] + CO2 [cytosol] | several | - | IDH1 | -
(No1) | H+ [peroxisome] + oxalosuccinate [peroxisome] + 4.7646e-06 prot_O75874 [extracellular] => AKG [peroxisome] + CO2 [peroxisome] | several | - | IDH1 | -
(No1) | H+ [cytosol] + NADH [cytosol] + OAA [cytosol] + 3.5251e-08 prot_P40925 [extracellular] => malate [cytosol] + NAD+ [cytosol] | several | - | MDH1 | -
(reversible) (No1) | malate [cytosol] + NAD+ [cytosol] + 1.1111e-06 prot_P40925 [extracellular] => H+ [cytosol] + NADH [cytosol] + OAA [cytosol] | several | - | MDH1 | -
(reversible) (No1) | malate [cytosol] + 5.144e-07 prot_P07954 [extracellular] => fumarate [cytosol] + H2O [cytosol] | several | - | FH | -
(No1) | fumarate [cytosol] + H2O [cytosol] + 1.3603e-06 prot_P07954 [extracellular] => malate [cytosol] | several | - | FH | -
(No1) | ATP [cytosol] + citrate [cytosol] + CoA [cytosol] + 1.7361e-05 prot_P53396 [extracellular] => acetyl-CoA [cytosol] + ADP [cytosol] + OAA [cytosol] + Pi [cytosol] | several | - | ACLY | -
(arm) | citrate => pmet_HMR_4454 | cytosol | - | ACO1 or IREB2 | -
(No1) | pmet_HMR_4454 [cytosol] + 5.2411e-05 prot_P21399 [extracellular] => isocitrate [cytosol] | several | - | ACO1 | -
(reversible) (arm) | isocitrate => pmet_HMR_4454_REV | cytosol | - | ACO1 or IREB2 | -
(reversible) (No1) | 0.00025253 prot_P21399 [extracellular] + pmet_HMR_4454_REV [cytosol] => citrate [cytosol] | several | - | ACO1 | -
Citrate Lyase (No1) | citrate [cytosol] + 1.7253e-06 prot_Q8N0X4 [extracellular] => acetate [cytosol] + OAA [cytosol] | several | - | CLYBL | -
(reversible) (No2) | 0.00025253 prot_P48200 [extracellular] + pmet_HMR_4454_REV [cytosol] => citrate [cytosol] | several | - | IREB2 | -
(reversible) (No1) | isocitrate [cytosol] + NADP+ [cytosol] + 4.7646e-06 prot_O75874 [extracellular] => H+ [cytosol] + NADPH [cytosol] + oxalosuccinate [cytosol] | several | - | IDH1 | -
(No1) | H+ [cytosol] + NADPH [cytosol] + oxalosuccinate [cytosol] + 4.7646e-06 prot_O75874 [extracellular] => isocitrate [cytosol] + NADP+ [cytosol] | several | - | IDH1 | -
(No2) | pmet_HMR_4454 [cytosol] + 5.2411e-05 prot_P48200 [extracellular] => isocitrate [cytosol] | several | - | IREB2 | -
(No1) | H+ [peroxisome] + NADPH [peroxisome] + oxalosuccinate [peroxisome] + 4.7646e-06 prot_O75874 [extracellular] => isocitrate [peroxisome] + NADP+ [peroxisome] | several | - | IDH1 | -
(reversible) (No1) | isocitrate [peroxisome] + NADP+ [peroxisome] + 4.7646e-06 prot_O75874 [extracellular] => H+ [peroxisome] + NADPH [peroxisome] + oxalosuccinate [peroxisome] | several | - | IDH1 | -

Subsystem: Tricarboxylic acid cycle and glyoxylate/dicarboxylate metabolism